Generated by homology with MetaCyc database (JunGeng/Microbiota-D3): poly(glycerol phosphate) wall teichoic acid biosynthesis
Organism: Thomasclavelia ramosa DSM 1402
4 reactions and 5 genes.

- ditrans,octacis-undecaprenyldiphospho-[(N-acetyl-beta-D-glucosaminyl)-(1,4)-]-N-acetyl-alpha-D-muramoyl-L-alanyl-gamma-D-glutamyl-meso-2,6-diaminopimeloyl-D-alanyl-D-alanine + D-Alanyl-alanyl-poly(glycerolphosphate) + H2O => di-trans,octa-cis-undecaprenyl phosphate + Gro-P-Teichoic-peptidoglycan + 2 H+ + di-trans,octa-cis-undecaprenyl diphosphate in the system. polyisoprenyl-major teichoic acid--peptidoglycan teichoic acid transferase, encoded by I6I62_RS13350 [WP_003535406.1] or WP_008792670.1.
- di-trans,octa-cis-undecaprenyl phosphate + UDP-N-acetyl-alpha-D-glucosamine => N-acetyl-alpha-D-glucosaminyldiphospho-ditrans,octacis-undecaprenol + UMP in the system. undecaprenyl-phosphate N-acetylglucosaminyl 1-phosphate transferase;UDP-N-acetylglucosaminemdashundecaprenyl-phosphate N-acetylglucosaminephosphotransferase (EC 2.7.8.33), encoded by WP_003535811.1.
- CTP + sn-glycerol 3-phosphate + H+ => CDP-glycerol + diphosphate in the system. glycerol-3-phosphate cytidylyltransferase (EC 2.7.7.39), encoded by tagD [WP_008791813.1].
- ATP + H2O => ADP + H+ + phosphate in the system. poly(glycerol phosphate) teichoic acid transporter, encoded by WP_003538083.1.

Genes: WP_003535811.1, I6I62_RS13350, WP_008792670.1, tagD, WP_003538083.1